A KEGG organism pathway
Organism: Clostridium tetani E88 (Prokaryotes > Bacteria > Clostridia > Clostridium)
Projected from a reference pathway through KEGG orthologs, so not all of it need apply to this organism.

[Reactions]
- Carbamoyl phosphate => Carbamate. ATP + Carbamate <=> ADP + Carbamoyl phosphate (R01395, EC 2.7.2.2). Catalysed by carbamate kinase: CTC_02524.
- Ammonia => L-Glutamine. ATP + L-Glutamate + Ammonia <=> ADP + Orthophosphate + L-Glutamine (R00253, EC 6.3.1.2). Catalysed by glutamine synthetase: CTC_00171.
- L-Glutamate <=> Ammonia. L-Glutamate + NAD+ + H2O <=> 2-Oxoglutarate + Ammonia + NADH + H+ (R00243, EC 1.4.1.2). Catalysed by glutamate dehydrogenase: CTC_01295.
- L-Glutamate <=> Ammonia. L-Glutamate + NADP+ + H2O <=> 2-Oxoglutarate + Ammonia + NADPH + H+ (R00248, EC 1.4.1.13). Catalysed by glutamate synthase (NADPH) small chain: CTC_02420.
- L-Glutamine => L-Glutamate. 2 L-Glutamate + NADP+ <=> L-Glutamine + 2-Oxoglutarate + NADPH + H+ (R00114, EC 1.4.1.13). Catalysed by glutamate synthase (NADPH) small chain: CTC_02420.
- Hydroxylamine => Ammonia. Ammonia + NAD+ + H2O <=> Hydroxylamine + NADH + H+ (R00143, EC 1.7.99.1). Catalysed by hydroxylamine reductase: CTC_00410.
- 2-Nitropropane => Nitrite. Ethylnitronate + Oxygen + Reduced FMN <=> Acetaldehyde + Nitrite + FMN + H2O (R00025, EC 1.13.12.16). Catalysed by nitronate monooxygenase: CTC_00125.

Name of this pathway: Nitrogen metabolism - Clostridium tetani E88
KEGG pathway ctc00910
Class: Metabolism > Energy metabolism
